One subsystem of Staphylococcus_aureus_subsp._aureus_JH1_SEED_model (yw595/SEED), a genome-scale metabolic model of Staphylococcus aureus subsp. aureus JH1: 4 reactions and 4 genes.

1. Lactose 6-phosphate 6-phosphogalactohydrolase, EC 3.2.1.85
   H2O + Lactose-6-phosphate <-> beta-D-Glucose + 6-Phospho-D-galactose  (cytosol)
   Genes: peg.20

2. alpha-D-Glucose 1-epimerase, EC 5.1.3.3
   D-Glucose <-> beta-D-Glucose  (cytosol)
   Genes: peg.1855

3. D-Galactose 6-phosphate ketol-isomerase, EC 5.3.1.26
   6-Phospho-D-galactose <-> D-Tagatose 6-phosphate  (cytosol)
   Genes: peg.25

4. D-Tagatose 1,6-bisphosphate triosephosphate lyase, EC 4.1.2.40
   D-Tagatose 1,6-biphosphate <-> Glycerone-phosphate + Glyceraldehyde3-phosphate  (cytosol)
   Genes: peg.23

Genes: peg.20, peg.25, peg.1855, peg.23

Subsystem: Lactose and Galactose Uptake and Utilization